# Biosynthesis of secondary metabolites - Microchaete diplosiphon (part 2 of 3)
KEGG pathway mdp01110
Organism: Microchaete diplosiphon (Prokaryotes > Bacteria > Cyanobacteriota > Microchaete)
Genes are placed on KEGG's reference pathway by orthology. The organism may not use every step.
Only part of this genome's gene assignments is listed here.

[Photorespiration (module M00532, partly present)]
Step 6: Glycine <=> L-Serine. 5,10-Methylenetetrahydrofolate + Glycine + H2O <=> Tetrahydrofolate + L-Serine (R00945, EC 2.1.2.1). Catalysed by glycine hydroxymethyltransferase: NIES3275_62490.
Step 7: L-Serine + Glyoxylate <=> Hydroxypyruvate + Glycine (R00588, EC 2.6.1.45). Catalysed by alanine-glyoxylate transaminase / serine-glyoxylate transaminase / serine-pyruvate transaminase: NIES3275_01560.
Step 8: Hydroxypyruvate <=> D-Glycerate. D-Glycerate + NAD+ <=> Hydroxypyruvate + NADH + H+ (R01388, EC 1.1.1.26). Catalysed by glyoxylate reductase: NIES3275_20770.
Step 9: D-Glycerate <=> 3-Phospho-D-glycerate. ATP + D-Glycerate <=> ADP + 3-Phospho-D-glycerate (R01514, EC 2.7.1.31). Catalysed by D-glycerate 3-kinase: NIES3275_42180.
Step 10: From the product of step 7: Glycine <=> Ammonia. Glycine + Tetrahydrofolate + NAD+ <=> 5,10-Methylenetetrahydrofolate + Ammonia + CO2 + NADH + H+ (R01221, EC 1.4.1.27). Catalysed by glycine cleavage system P protein (glycine dehydrogenase): NIES3275_66990; dihydrolipoyl dehydrogenase: NIES3275_41250; glycine cleavage system T protein (aminomethyltransferase): NIES3275_66970.

[Valine/isoleucine biosynthesis, pyruvate => valine / 2-oxobutanoate => isoleucine (module M00019, partly present)]
Step 1: Pyruvate <=> (S)-2-Acetolactate. (S)-2-Acetolactate + CO2 <=> 2 Pyruvate (R00226, EC 2.2.1.6). Catalysed by acetolactate synthase I/II/III large subunit: NIES3275_47180, NIES3275_53700; acetolactate synthase I/III small subunit: ilvH (NIES3275_37910).
Step 2: (S)-2-Acetolactate <=> 3-Hydroxy-3-methyl-2-oxobutanoic acid (R05071, EC 1.1.1.86). Catalysed by ketol-acid reductoisomerase: NIES3275_09430.
Step 3: 3-Hydroxy-3-methyl-2-oxobutanoic acid <=> (R)-2,3-Dihydroxy-3-methylbutanoate. (R)-2,3-Dihydroxy-3-methylbutanoate + NADP+ <=> 3-Hydroxy-3-methyl-2-oxobutanoic acid + NADPH + H+ (R04440, EC 1.1.1.86). Catalysed by ketol-acid reductoisomerase: NIES3275_09430.
* Alternative to steps 2-3: (S)-2-Acetolactate => (R)-2,3-Dihydroxy-3-methylbutanoate. (R)-2,3-Dihydroxy-3-methylbutanoate + NADP+ <=> (S)-2-Acetolactate + NADPH + H+ (R04439, EC 1.1.1.86). Catalysed by ketol-acid reductoisomerase: NIES3275_09430.
Step 4: (R)-2,3-Dihydroxy-3-methylbutanoate <=> 3-Methyl-2-oxobutanoic acid. (R)-2,3-Dihydroxy-3-methylbutanoate <=> 3-Methyl-2-oxobutanoic acid + H2O (R04441, EC 4.2.1.9). Catalysed by dihydroxy-acid dehydratase: NIES3275_30920, NIES3275_46960.
Step 5: 3-Methyl-2-oxobutanoic acid <=> L-Valine. Reaction R01214.
Step 6: New starting compound: 2-Oxobutanoate <=> (S)-2-Aceto-2-hydroxybutanoate. Pyruvate + 2-Oxobutanoate <=> (S)-2-Aceto-2-hydroxybutanoate + CO2 (R08648, EC 2.2.1.6). Catalysed by acetolactate synthase I/II/III large subunit: NIES3275_47180, NIES3275_53700; acetolactate synthase I/III small subunit: ilvH.
Step 7: (S)-2-Aceto-2-hydroxybutanoate <=> (R)-3-Hydroxy-3-methyl-2-oxopentanoate (R05069, EC 1.1.1.86). Catalysed by ketol-acid reductoisomerase: NIES3275_09430.
Step 8: (R)-3-Hydroxy-3-methyl-2-oxopentanoate <=> (R)-2,3-Dihydroxy-3-methylpentanoate. (R)-2,3-Dihydroxy-3-methylpentanoate + NADP+ <=> (R)-3-Hydroxy-3-methyl-2-oxopentanoate + NADPH + H+ (R05068, EC 1.1.1.86). Catalysed by ketol-acid reductoisomerase: NIES3275_09430.
Step 9: (R)-2,3-Dihydroxy-3-methylpentanoate <=> (S)-3-Methyl-2-oxopentanoic acid. (R)-2,3-Dihydroxy-3-methylpentanoate <=> (S)-3-Methyl-2-oxopentanoic acid + H2O (R05070, EC 4.2.1.9). Catalysed by dihydroxy-acid dehydratase: NIES3275_30920, NIES3275_46960.
Step 10: (S)-3-Methyl-2-oxopentanoic acid <=> L-Isoleucine. Reaction R02199.

[Riboflavin biosynthesis, plants and bacteria, GTP => riboflavin/FMN/FAD (module M00125, partly present)]
Step 1: GTP <=> 2,5-Diamino-6-(5-phospho-D-ribosylamino)pyrimidin-4(3H)-one. GTP + 4 H2O <=> Formate + 2,5-Diamino-6-(5-phospho-D-ribosylamino)pyrimidin-4(3H)-one + 2 Orthophosphate (R00425, EC 3.5.4.25). Catalysed by 3,4-dihydroxy 2-butanone 4-phosphate synthase / GTP cyclohydrolase II: NIES3275_50650.
Step 2: 2,5-Diamino-6-(5-phospho-D-ribosylamino)pyrimidin-4(3H)-one <=> 5-Amino-6-(5'-phosphoribosylamino)uracil. 2,5-Diamino-6-(5-phospho-D-ribosylamino)pyrimidin-4(3H)-one + H2O <=> 5-Amino-6-(5'-phosphoribosylamino)uracil + Ammonia (R03459, EC 3.5.4.26). Catalysed by diaminohydroxyphosphoribosylaminopyrimidine deaminase / 5-amino-6-(5-phosphoribosylamino)uracil reductase: NIES3275_38440.
Step 3: 5-Amino-6-(5'-phosphoribosylamino)uracil <=> 5-Amino-6-(5'-phospho-D-ribitylamino)uracil. 5-Amino-6-(5'-phospho-D-ribitylamino)uracil + NADP+ <=> 5-Amino-6-(5'-phosphoribosylamino)uracil + NADPH + H+ (R03458, EC 1.1.1.193). Catalysed by diaminohydroxyphosphoribosylaminopyrimidine deaminase / 5-amino-6-(5-phosphoribosylamino)uracil reductase: NIES3275_38440.
Step 4: 5-Amino-6-(5'-phospho-D-ribitylamino)uracil <=> 5-Amino-6-(1-D-ribitylamino)uracil. Reaction R07280.
Step 5: New starting compound: D-Ribulose 5-phosphate <=> L-3,4-Dihydroxybutan-2-one 4-phosphate. D-Ribulose 5-phosphate <=> L-3,4-Dihydroxybutan-2-one 4-phosphate + Formate (R07281, EC 4.1.99.12). Catalysed by 3,4-dihydroxy 2-butanone 4-phosphate synthase / GTP cyclohydrolase II: NIES3275_50650.
Step 6: 5-Amino-6-(1-D-ribitylamino)uracil + L-3,4-Dihydroxybutan-2-one 4-phosphate <=> 6,7-Dimethyl-8-(D-ribityl)lumazine. 5-Amino-6-(1-D-ribitylamino)uracil + L-3,4-Dihydroxybutan-2-one 4-phosphate <=> 6,7-Dimethyl-8-(D-ribityl)lumazine + 2 H2O + Orthophosphate (R04457, EC 2.5.1.78). Catalysed by 6,7-dimethyl-8-ribityllumazine synthase: NIES3275_51890.
Step 7: 6,7-Dimethyl-8-(D-ribityl)lumazine <=> Riboflavin. 2 6,7-Dimethyl-8-(D-ribityl)lumazine <=> Riboflavin + 5-Amino-6-(1-D-ribitylamino)uracil (R00066, EC 2.5.1.9). Catalysed by riboflavin synthase: NIES3275_44180.
Step 8: Riboflavin <=> FMN. ATP + Riboflavin <=> ADP + FMN (R00549, EC 2.7.1.26). Catalysed by riboflavin kinase / FMN adenylyltransferase: NIES3275_24800.
Step 9: FMN <=> FAD. ATP + FMN <=> Diphosphate + FAD (R00161, EC 2.7.7.2). Catalysed by riboflavin kinase / FMN adenylyltransferase: NIES3275_24800.

[Shikimate pathway, phosphoenolpyruvate + erythrose-4P => chorismate (module M00022, partly present)]
Step 1: Phosphoenolpyruvate + D-Erythrose 4-phosphate <=> 2-Dehydro-3-deoxy-D-arabino-heptonate 7-phosphate. Phosphoenolpyruvate + D-Erythrose 4-phosphate + H2O <=> 2-Dehydro-3-deoxy-D-arabino-heptonate 7-phosphate + Orthophosphate (R01826, EC 2.5.1.54). Catalysed by 3-deoxy-7-phosphoheptulonate synthase: NIES3275_19020; 3-deoxy-7-phosphoheptulonate synthase: NIES3275_15760, NIES3275_25930.
Step 2: 2-Dehydro-3-deoxy-D-arabino-heptonate 7-phosphate <=> 3-Dehydroquinate. 2-Dehydro-3-deoxy-D-arabino-heptonate 7-phosphate <=> 3-Dehydroquinate + Orthophosphate (R03083, EC 4.2.3.4). Catalysed by 3-dehydroquinate synthase: NIES3275_69840.
Step 3: 3-Dehydroquinate <=> 3-Dehydroshikimate. 3-Dehydroquinate <=> 3-Dehydroshikimate + H2O (R03084, EC 4.2.1.10). Catalysed by 3-dehydroquinate dehydratase II: NIES3275_44590.
Step 4: 3-Dehydroshikimate <=> Shikimate. Reaction R02413.
Step 5: Shikimate <=> Shikimate 3-phosphate. ATP + Shikimate <=> ADP + Shikimate 3-phosphate (R02412, EC 2.7.1.71). Catalysed by shikimate kinase: NIES3275_64090.
Step 6: Shikimate 3-phosphate <=> 5-O-(1-Carboxyvinyl)-3-phosphoshikimate. Phosphoenolpyruvate + Shikimate 3-phosphate <=> Orthophosphate + 5-O-(1-Carboxyvinyl)-3-phosphoshikimate (R03460, EC 2.5.1.19). Catalysed by 3-phosphoshikimate 1-carboxyvinyltransferase: NIES3275_64560.
Step 7: 5-O-(1-Carboxyvinyl)-3-phosphoshikimate <=> Chorismate. 5-O-(1-Carboxyvinyl)-3-phosphoshikimate <=> Chorismate + Orthophosphate (R01714, EC 4.2.3.5). Catalysed by chorismate synthase: NIES3275_46860.

[Glyoxylate cycle (module M00012, partly present)]
Step 1: Acetyl-CoA + Oxaloacetate <=> Citrate. Citrate + CoA <=> Acetyl-CoA + H2O + Oxaloacetate (R00351, EC 2.3.3.5). Catalysed by 2-methylcitrate synthase: gltA (NIES3275_30730).
Step 2: Citrate <=> cis-Aconitate. Citrate <=> cis-Aconitate + H2O (R01325, EC 4.2.1.3). Catalysed by aconitate hydratase 2 / 2-methylisocitrate dehydratase: NIES3275_00420.
Step 3: cis-Aconitate <=> Isocitrate. Isocitrate <=> cis-Aconitate + H2O (R01900, EC 4.2.1.3). Catalysed by aconitate hydratase 2 / 2-methylisocitrate dehydratase: NIES3275_00420.
Step 4: Isocitrate <=> Glyoxylate. Reaction R00479.
Step 5: Acetyl-CoA + Glyoxylate => (S)-Malate. Reaction R00472 or R00473 then R10612.
Step 6: (S)-Malate <=> Oxaloacetate. (S)-Malate + NAD+ <=> Oxaloacetate + NADH + H+ (R00342, EC 1.1.1.37). Catalysed by malate dehydrogenase: NIES3275_43120.

[Pantothenate biosynthesis, valine/L-aspartate => pantothenate (module M00119, partly present)]
Step 1: L-Valine <=> 3-Methyl-2-oxobutanoic acid. Reaction R01214.
Step 2: 3-Methyl-2-oxobutanoic acid <=> 2-Dehydropantoate. 5,10-Methylenetetrahydrofolate + 3-Methyl-2-oxobutanoic acid + H2O <=> Tetrahydrofolate + 2-Dehydropantoate (R01226, EC 2.1.2.11). Catalysed by 3-methyl-2-oxobutanoate hydroxymethyltransferase: NIES3275_59420.
Step 3: 2-Dehydropantoate <=> (R)-Pantoate. (R)-Pantoate + NADP+ <=> 2-Dehydropantoate + NADPH + H+ (R02472, EC 1.1.1.169). Catalysed by 2-dehydropantoate 2-reductase: NIES3275_09550.
Step 4: New starting compound: L-Aspartate <=> beta-Alanine. L-Aspartate <=> beta-Alanine + CO2 (R00489, EC 4.1.1.11). Catalysed by aspartate 1-decarboxylase: NIES3275_06110.
Step 5: (R)-Pantoate + beta-Alanine <=> Pantothenate. ATP + (R)-Pantoate + beta-Alanine <=> AMP + Diphosphate + Pantothenate (R02473, EC 6.3.2.1). Catalysed by pantoate ligase / CMP/dCMP kinase: NIES3275_13710.

[Phenylalanine biosynthesis, chorismate => phenylpyruvate => phenylalanine (module M00024, partly present)]
Step 1: Chorismate <=> Prephenate (R01715, EC 5.4.99.5). Catalysed by chorismate mutase: NIES3275_62300.
Step 2: Prephenate <=> Phenylpyruvate. Prephenate <=> Phenylpyruvate + H2O + CO2 (R01373, EC 4.2.1.51). Catalysed by prephenate dehydratase: NIES3275_38170.
Step 3: Phenylpyruvate <=> L-Phenylalanine. L-Phenylalanine + 2-Oxoglutarate <=> Phenylpyruvate + L-Glutamate (R00694, EC 2.6.1.1, 2.6.1.9). Catalysed by aspartate aminotransferase: NIES3275_10760; histidinol-phosphate aminotransferase: NIES3275_17140, NIES3275_64030.

[Further reactions]
* trans,trans-Farnesyl diphosphate <=> Presqualene diphosphate. 2 trans,trans-Farnesyl diphosphate <=> Diphosphate + Presqualene diphosphate (R00702, EC 2.5.1.21). Catalysed by farnesyl-diphosphate farnesyltransferase: NIES3275_17370.
* Presqualene diphosphate <=> Squalene. Presqualene diphosphate + NADPH + H+ <=> Diphosphate + Squalene + NADP+ (R02872, EC 2.5.1.21). Catalysed by farnesyl-diphosphate farnesyltransferase: NIES3275_17370.
* trans-Anhydromevalonate 5-phosphate <=> Isopentenyl phosphate. trans-Anhydromevalonate 5-phosphate <=> Isopentenyl phosphate + CO2 (R12895, EC 4.1.1.126). Catalysed by flavin prenyltransferase: NIES3275_64130.
* Chorismate <=> 4-Hydroxybenzoate. 4-Hydroxybenzoate + Pyruvate <=> Chorismate (R01302, EC 4.1.3.40). Catalysed by chorismate lyase: NIES3275_05340.
* 4-Hydroxybenzoate + all-trans-Polyprenyl diphosphate <=> 4-Hydroxy-3-polyprenylbenzoate. all-trans-Polyprenyl diphosphate + 4-Hydroxybenzoate <=> 4-Hydroxy-3-polyprenylbenzoate + Diphosphate (R05000, EC 2.5.1.39). Catalysed by 4-hydroxybenzoate polyprenyltransferase: NIES3275_62020.
* 4-Hydroxy-3-polyprenylbenzoate <=> 2-Polyprenylphenol. 2-Polyprenylphenol + CO2 <=> 4-Hydroxy-3-polyprenylbenzoate (R04985, EC 4.1.1.98). Catalysed by 4-hydroxy-3-polyprenylbenzoate decarboxylase: NIES3275_34790; flavin prenyltransferase: NIES3275_64130.
* 2-Polyprenyl-6-methoxyphenol <=> 2-Methoxy-6-all-trans-polyprenyl-1,4-benzoquinol. 2-Polyprenyl-6-methoxyphenol + Oxygen <=> 2-Methoxy-6-all-trans-polyprenyl-1,4-benzoquinol + H2O (R12658, EC 1.14.13.-). Catalysed by 2-octaprenyl-6-methoxyphenol hydroxylase: NIES3275_36070.
* D-Fructose 6-phosphate <=> D-Mannose 6-phosphate. D-Mannose 6-phosphate <=> D-Fructose 6-phosphate (R00772, EC 5.3.1.8). Catalysed by mannose-6-phosphate isomerase: NIES3275_03140, NIES3275_38080.
* D-Mannose 6-phosphate <=> D-Mannose 1-phosphate (R01818, EC 5.4.2.8). Catalysed by mannose-1-phosphate guanylyltransferase / phosphomannomutase: NIES3275_53380.
* D-Mannose 1-phosphate <=> GDP-mannose. GTP + D-Mannose 1-phosphate <=> Diphosphate + GDP-mannose (R00885, EC 2.7.7.13). Catalysed by mannose-1-phosphate guanylyltransferase: NIES3275_63880; mannose-1-phosphate guanylyltransferase: NIES3275_67430; mannose-1-phosphate guanylyltransferase / phosphomannomutase: NIES3275_53380.
* Isopenicillin N <=> Penicillin N (R04147, EC 5.1.1.17). Catalysed by isopenicillin-N epimerase: NIES3275_41990.
* Uroporphyrinogen III <=> Precorrin 2. 2 S-Adenosyl-L-methionine + Uroporphyrinogen III <=> 2 S-Adenosyl-L-homocysteine + Precorrin 2 (R03194, EC 2.1.1.107). Catalysed by uroporphyrin-III C-methyltransferase: NIES3275_09280; uroporphyrinogen III methyltransferase / synthase: NIES3275_39310.
* Indoleglycerol phosphate <=> Indole. Indoleglycerol phosphate <=> Indole + D-Glyceraldehyde 3-phosphate (R02340, EC 4.2.1.20). Catalysed by tryptophan synthase alpha chain: NIES3275_61760; tryptophan synthase beta chain: trpB.
* L-Methionine <=> S-Adenosyl-L-methionine. Orthophosphate + Diphosphate + S-Adenosyl-L-methionine <=> ATP + L-Methionine + H2O (R00177, EC 2.5.1.6). Catalysed by S-adenosylmethionine synthetase: NIES3275_49560.
* Phosphoenolpyruvate <=> 3-Phosphonopyruvate (R00661, EC 5.4.2.9). Catalysed by phosphoenolpyruvate phosphomutase: NIES3275_60670.
* 3-Phosphonopyruvate <=> Phosphonoacetaldehyde. 3-Phosphonopyruvate <=> Phosphonoacetaldehyde + CO2 (R04053, EC 4.1.1.82). Catalysed by phosphonopyruvate decarboxylase: NIES3275_60660.
* L-Tryptophan <=> Tryptamine. L-Tryptophan <=> Tryptamine + CO2 (R00685, EC 4.1.1.105, 4.1.1.28). Catalysed by aromatic-L-amino-acid/L-tryptophan decarboxylase: NIES3275_52970.
* beta-Carotene <=> Echinenone. beta-Carotene + 2 Reduced acceptor + 2 Oxygen <=> Echinenone + 2 Acceptor + 3 H2O (R05345, EC 1.14.99.63). Catalysed by beta-carotene/zeaxanthin 4-ketolase: NIES3275_48850.
* Echinenone <=> Canthaxanthin. Echinenone + 2 Reduced acceptor + 2 Oxygen <=> Canthaxanthin + 2 Acceptor + 3 H2O (R07563, EC 1.14.99.63). Catalysed by beta-carotene/zeaxanthin 4-ketolase: NIES3275_48850.
* L-Arogenate <=> L-Tyrosine. L-Arogenate + NADP+ <=> L-Tyrosine + CO2 + NADPH + H+ (R00733, EC 1.3.1.78). Catalysed by arogenate dehydrogenase (NADP+): NIES3275_25850.
* L-Arogenate <=> L-Phenylalanine. L-Arogenate <=> L-Phenylalanine + H2O + CO2 (R00691, EC 4.2.1.51). Catalysed by prephenate dehydratase: NIES3275_38170.
* 2-Methyl-6-solanyl-1,4-benzoquinol <=> Plastoquinol-9. S-Adenosyl-L-methionine + 2-Methyl-6-solanyl-1,4-benzoquinol <=> S-Adenosyl-L-homocysteine + Plastoquinol-9 (R10709, EC 2.1.1.295). Catalysed by MPBQ/MSBQ methyltransferase: NIES3275_57580.
* L-Histidine => Hercynine. L-Histidine + 3 S-Adenosyl-L-methionine + H+ <=> Hercynine + 3 S-Adenosyl-L-homocysteine (R01169, EC 2.1.1.44). Catalysed by L-histidine Nalpha-methyltransferase: NIES3275_14440, NIES3275_68240.
* trans,trans-Farnesyl diphosphate <=> di-trans,poly-cis-Undecaprenyl diphosphate. trans,trans-Farnesyl diphosphate + 8 Isopentenyl diphosphate <=> di-trans,poly-cis-Undecaprenyl diphosphate + 8 Diphosphate (R06447, EC 2.5.1.31). Catalysed by undecaprenyl diphosphate synthase: NIES3275_00710, NIES3275_23450.
* Acyl-carrier protein + Malonyl-CoA <=> Malonyl-[acyl-carrier protein]. Malonyl-CoA + Acyl-carrier protein <=> CoA + Malonyl-[acyl-carrier protein] (R01626, EC 2.3.1.39). Catalysed by [acyl-carrier-protein] S-malonyltransferase: NIES3275_60120.
* Acetyl-CoA <=> Malonyl-CoA. ATP + Acetyl-CoA + HCO3- <=> ADP + Orthophosphate + Malonyl-CoA (R00742, EC 6.4.1.2). Catalysed by acetyl-CoA carboxylase, biotin carboxylase subunit: NIES3275_05360; acetyl-CoA carboxylase carboxyl transferase subunit alpha: NIES3275_62180; acetyl-CoA carboxylase carboxyl transferase subunit beta: NIES3275_68980.
* Acetaldehyde <=> Acetate. Acetaldehyde + NAD+ + H2O <=> Acetate + NADH + H+ (R00710, EC 1.2.1.3). Catalysed by aldehyde dehydrogenase (NAD+): NIES3275_29570.
* Acetate <=> Acetyl-CoA. ATP + Acetate + CoA <=> AMP + Diphosphate + Acetyl-CoA (R00235, EC 6.2.1.1). Catalysed by acetyl-CoA synthetase: NIES3275_64550.
* Malonyl-CoA <=> Dodecanoyl-[acyl-carrier protein]. Malonyl-CoA + Acetyl-CoA <=> Dodecanoyl-[acyl-carrier protein] (R11671). Catalysed by 3-oxoacyl-[acyl-carrier protein] reductase: NIES3275_52280, NIES3275_65820, fabG (NIES3275_69800); enoyl-[acyl-carrier protein] reductase I: NIES3275_54790; [acyl-carrier-protein] S-malonyltransferase: NIES3275_60120.
* L-Aspartate <=> Oxaloacetate. L-Aspartate + 2-Oxoglutarate <=> Oxaloacetate + L-Glutamate (R00355, EC 2.6.1.1). Catalysed by aspartate aminotransferase: NIES3275_10760.
* Phosphoenolpyruvate + Glycerone <=> Pyruvate + Glycerone phosphate (R01012, EC 2.7.1.121). Catalysed by phosphoenolpyruvate---glycerone phosphotransferase subunit DhaK: NIES3275_08770.
* Pyruvate <=> Phosphoenolpyruvate. ATP + Pyruvate + H2O <=> AMP + Phosphoenolpyruvate + Orthophosphate (R00199, EC 2.7.9.2). Catalysed by pyruvate, water dikinase: NIES3275_00580, NIES3275_49060, NIES3275_62840, NIES3275_64360.
* Pyruvate <=> Phosphoenolpyruvate. ATP + Pyruvate <=> ADP + Phosphoenolpyruvate (R00200, EC 2.7.1.40). Catalysed by pyruvate kinase: pykF4 (NIES3275_00560), NIES3275_45160, NIES3275_59170.
* Pyruvate <=> Acetyl-CoA. Pyruvate + CoA + NAD+ <=> Acetyl-CoA + CO2 + NADH + H+ (R00209, EC 1.2.1.104). Catalysed by pyruvate dehydrogenase E1 component subunit alpha: NIES3275_19140; pyruvate dehydrogenase E1 component subunit beta: NIES3275_38830; dihydrolipoyl dehydrogenase: NIES3275_41250; pyruvate dehydrogenase E2 component (dihydrolipoyllysine-residue acetyltransferase): NIES3275_67070.
* Pyruvate <=> Acetyl-CoA. 2 Reduced ferredoxin + Acetyl-CoA + CO2 + 2 H+ <=> 2 Oxidized ferredoxin + Pyruvate + CoA (R01196, EC 1.2.7.1). Catalysed by pyruvate-ferredoxin/flavodoxin oxidoreductase: NIES3275_21160, NIES3275_51470.
* 4-Coumarate <=> 4-Hydroxystyrene. 4-Coumarate <=> 4-Hydroxystyrene + CO2 (R02952, EC 4.1.1.102). Catalysed by flavin prenyltransferase: NIES3275_64130.
* Sinapyl alcohol <=> Syringyl lignin (R03919, EC 1.11.1.21). Catalysed by catalase-peroxidase: NIES3275_68080.
* 3,4-Dihydroxy-L-phenylalanine <=> Dopamine. 3,4-Dihydroxy-L-phenylalanine <=> Dopamine + CO2 (R02080, EC 4.1.1.28). Catalysed by aromatic-L-amino-acid/L-tryptophan decarboxylase: NIES3275_52970.
* Dopamine <=> 3,4-Dihydroxyphenylacetaldehyde. Dopamine + H2O + Oxygen <=> 3,4-Dihydroxyphenylacetaldehyde + Ammonia + Hydrogen peroxide (R04300, EC 1.4.3.21). Catalysed by primary-amine oxidase: tynA (NIES3275_54100).
* (S)-4-Hydroxymandelate <=> 4-Hydroxyphenylglyoxylate. (S)-4-Hydroxymandelate + Oxygen <=> 4-Hydroxyphenylglyoxylate + Hydrogen peroxide (R06633, EC 1.1.3.46). Catalysed by 4-hydroxymandelate oxidase: NIES3275_39780.
* L-Tyrosine <=> 3-(4-Hydroxyphenyl)pyruvate. L-Tyrosine + 2-Oxoglutarate <=> 3-(4-Hydroxyphenyl)pyruvate + L-Glutamate (R00734, EC 2.6.1.1, 2.6.1.9). Catalysed by aspartate aminotransferase: NIES3275_10760; histidinol-phosphate aminotransferase: NIES3275_17140, NIES3275_64030.
* L-Tyrosine <=> Tyramine. L-Tyrosine <=> Tyramine + CO2 (R00736, EC 4.1.1.28). Catalysed by aromatic-L-amino-acid/L-tryptophan decarboxylase: NIES3275_52970.
* Coniferyl alcohol <=> Guaiacyl lignin (R02596, EC 1.11.1.21). Catalysed by catalase-peroxidase: NIES3275_68080.
* 4-Coumaryl alcohol <=> p-Hydroxyphenyl lignin (R04007, EC 1.11.1.21). Catalysed by catalase-peroxidase: NIES3275_68080.
* Geranylgeranyl diphosphate <=> Phytyl diphosphate. Geranylgeranyl diphosphate + 3 H+ + 3 NADPH <=> Phytyl diphosphate + 3 NADP+ (R02063, EC 1.3.1.83). Catalysed by geranylgeranyl diphosphate/geranylgeranyl-bacteriochlorophyllide a reductase: NIES3275_45960.
* Geranylgeranyl diphosphate <=> all-trans-Nonaprenyl diphosphate. Geranylgeranyl diphosphate + 5 Isopentenyl diphosphate <=> all-trans-Nonaprenyl diphosphate + 5 Diphosphate (R09251, EC 2.5.1.85). Catalysed by all-trans-nonaprenyl-diphosphate synthase: sds (NIES3275_38590).
* Dimethylallyl diphosphate <=> tRNA containing 6-isopentenyladenosine. Dimethylallyl diphosphate + tRNA adenine <=> Diphosphate + tRNA containing 6-isopentenyladenosine (R01122, EC 2.5.1.75). Catalysed by tRNA dimethylallyltransferase: miaA (NIES3275_46620).
* Dimethylallyl diphosphate <=> 1-Hydroxy-2-methyl-2-butenyl 4-diphosphate. Dimethylallyl diphosphate + 2 Oxidized ferredoxin + H2O <=> 1-Hydroxy-2-methyl-2-butenyl 4-diphosphate + 2 Reduced ferredoxin + 2 H+ (R08210, EC 1.17.7.4). Catalysed by 4-hydroxy-3-methylbut-2-en-1-yl diphosphate reductase: NIES3275_02220.
* L-Valine <=> 3-Methyl-2-oxobutanoic acid. L-Valine + Pyruvate <=> 3-Methyl-2-oxobutanoic acid + L-Alanine (R01215, EC 2.6.1.66). Catalysed by valine--pyruvate aminotransferase: avtA (NIES3275_45220).
* 2-Oxoglutarate <=> Succinyl-CoA. 2-Oxoglutarate + CoA + NAD+ <=> Succinyl-CoA + CO2 + NADH + H+ (R08549, EC 1.2.1.105). Catalysed by dihydrolipoyl dehydrogenase: NIES3275_41250.
* L-Glutamate <=> L-Glutamyl 5-phosphate. ATP + L-Glutamate <=> ADP + L-Glutamyl 5-phosphate (R00239, EC 2.7.2.11). Catalysed by glutamate 5-kinase: NIES3275_29770.
* L-Glutamate <=> N-Acetyl-L-glutamate. Acetyl-CoA + L-Glutamate <=> CoA + N-Acetyl-L-glutamate (R00259, EC 2.3.1.1). Catalysed by amino-acid N-acetyltransferase: NIES3275_26430; glutamate N-acetyltransferase / amino-acid N-acetyltransferase: argJ (NIES3275_19360), NIES3275_29850.
* N-Acetyl-L-glutamate <=> N-Acetyl-L-glutamate 5-phosphate. ATP + N-Acetyl-L-glutamate <=> ADP + N-Acetyl-L-glutamate 5-phosphate (R02649, EC 2.7.2.8). Catalysed by acetylglutamate kinase: argB (NIES3275_63810).
* Uroporphyrinogen I <=> Coproporphyrinogen I. Uroporphyrinogen I <=> Coproporphyrinogen I + 4 CO2 (R04972, EC 4.1.1.37). Catalysed by uroporphyrinogen decarboxylase: NIES3275_07290.
* Protoporphyrin <=> Magnesium protoporphyrin. ATP + Protoporphyrin + Magnesium cation + H2O <=> ADP + Orthophosphate + Magnesium protoporphyrin + 2 H+ (R03877, EC 6.6.1.1). Catalysed by magnesium chelatase subunit H: NIES3275_01320, NIES3275_59320; magnesium chelatase subunit D: NIES3275_12210; magnesium chelatase subunit I: NIES3275_54960.
* Magnesium protoporphyrin <=> Magnesium protoporphyrin monomethyl ester. S-Adenosyl-L-methionine + Magnesium protoporphyrin <=> S-Adenosyl-L-homocysteine + Magnesium protoporphyrin monomethyl ester (R04237, EC 2.1.1.11). Catalysed by magnesium-protoporphyrin O-methyltransferase: NIES3275_63440.
* Magnesium protoporphyrin monomethyl ester <=> 13(1)-Hydroxy-magnesium-protoporphyrin IX 13-monomethyl ester. Magnesium protoporphyrin monomethyl ester + NADPH + H+ + Oxygen <=> 13(1)-Hydroxy-magnesium-protoporphyrin IX 13-monomethyl ester + NADP+ + H2O (R06265, EC 1.14.13.81). Catalysed by magnesium-protoporphyrin IX monomethyl ester (oxidative) cyclase: NIES3275_21140, NIES3275_39540, NIES3275_49990.
* 13(1)-Hydroxy-magnesium-protoporphyrin IX 13-monomethyl ester <=> 13(1)-Oxo-magnesium-protoporphyrin IX 13-monomethyl ester. 13(1)-Hydroxy-magnesium-protoporphyrin IX 13-monomethyl ester + NADPH + H+ + Oxygen <=> 13(1)-Oxo-magnesium-protoporphyrin IX 13-monomethyl ester + NADP+ + 2 H2O (R06266, EC 1.14.13.81). Catalysed by magnesium-protoporphyrin IX monomethyl ester (oxidative) cyclase: NIES3275_21140, NIES3275_39540, NIES3275_49990.
* 13(1)-Oxo-magnesium-protoporphyrin IX 13-monomethyl ester <=> Divinylprotochlorophyllide. 13(1)-Oxo-magnesium-protoporphyrin IX 13-monomethyl ester + NADPH + H+ + Oxygen <=> Divinylprotochlorophyllide + NADP+ + 2 H2O (R06267, EC 1.14.13.81). Catalysed by magnesium-protoporphyrin IX monomethyl ester (oxidative) cyclase: NIES3275_21140, NIES3275_39540, NIES3275_49990.
* 13(1)-Oxo-magnesium-protoporphyrin IX 13-monomethyl ester <=> Divinylprotochlorophyllide. 13(1)-Oxo-magnesium-protoporphyrin IX 13-monomethyl ester + S-Adenosyl-L-methionine <=> Divinylprotochlorophyllide + 5'-Deoxyadenosine + L-Methionine (R06270, EC 1.21.98.3). Catalysed by anaerobic magnesium-protoporphyrin IX monomethyl ester cyclase: NIES3275_54620.
* 13(1)-Hydroxy-magnesium-protoporphyrin IX 13-monomethyl ester <=> 13(1)-Oxo-magnesium-protoporphyrin IX 13-monomethyl ester. 13(1)-Hydroxy-magnesium-protoporphyrin IX 13-monomethyl ester + S-Adenosyl-L-methionine <=> 13(1)-Oxo-magnesium-protoporphyrin IX 13-monomethyl ester + 5'-Deoxyadenosine + L-Methionine (R06269, EC 1.21.98.3). Catalysed by anaerobic magnesium-protoporphyrin IX monomethyl ester cyclase: NIES3275_54620.
* Magnesium protoporphyrin monomethyl ester <=> 13(1)-Hydroxy-magnesium-protoporphyrin IX 13-monomethyl ester. Magnesium protoporphyrin monomethyl ester + S-Adenosyl-L-methionine + H2O <=> 13(1)-Hydroxy-magnesium-protoporphyrin IX 13-monomethyl ester + 5'-Deoxyadenosine + L-Methionine (R06268, EC 1.21.98.3). Catalysed by anaerobic magnesium-protoporphyrin IX monomethyl ester cyclase: NIES3275_54620.
* Biliverdin <=> (3Z)-Phycocyanobilin. Biliverdin + 4 Reduced ferredoxin <=> (3Z)-Phycocyanobilin + 4 Oxidized ferredoxin (R05817, EC 1.3.7.5). Catalysed by phycocyanobilin:ferredoxin oxidoreductase: NIES3275_02600.
* Biliverdin <=> 15,16-Dihydrobiliverdin. Biliverdin + Reduced ferredoxin <=> 15,16-Dihydrobiliverdin + Oxidized ferredoxin (R05818, EC 1.3.7.2). Catalysed by 15,16-dihydrobiliverdin:ferredoxin oxidoreductase: NIES3275_17800.
* 15,16-Dihydrobiliverdin <=> (3Z)-Phycoerythrobilin. 15,16-Dihydrobiliverdin + Reduced ferredoxin <=> (3Z)-Phycoerythrobilin + Oxidized ferredoxin (R05819, EC 1.3.7.3). Catalysed by phycoerythrobilin:ferredoxin oxidoreductase: NIES3275_17810.
* Heme <=> Heme O. Heme + H2O + trans,trans-Farnesyl diphosphate <=> Heme O + Diphosphate (R07411, EC 2.5.1.141). Catalysed by heme o synthase: NIES3275_20060.
* Heme O <=> Heme A. Heme O + H2O + 2 Acceptor <=> Heme A + 2 Reduced acceptor (R07412, EC 1.17.99.9). Catalysed by heme a synthase: NIES3275_20070.
* Heme <=> Biliverdin. Heme + 6 Reduced ferredoxin + 3 Oxygen + 6 H+ <=> Biliverdin + Fe2+ + CO + 6 Oxidized ferredoxin + 3 H2O (R11579, EC 1.14.15.20). Catalysed by heme oxygenase (biliverdin-producing, ferredoxin): NIES3275_07610, NIES3275_21120, NIES3275_49970, NIES3275_54600.
* Heme <=> Biliverdin-IX-delta. Heme + 3 Reduced acceptor + 3 Oxygen <=> Biliverdin-IX-delta + CO + Fe2+ + 3 Acceptor + 3 H2O (R11816, EC 1.14.99.58). Catalysed by heme oxygenase (biliverdin-IX-beta and delta-forming): NIES3275_13110.
* 3-Phospho-D-glycerate <=> 3-Phospho-D-glyceroyl phosphate. ATP + 3-Phospho-D-glycerate <=> ADP + 3-Phospho-D-glyceroyl phosphate (R01512, EC 2.7.2.3). Catalysed by phosphoglycerate kinase: NIES3275_35470.
* 3-Phospho-D-glycerate <=> 3-Phosphonooxypyruvate. 3-Phospho-D-glycerate + NAD+ <=> 3-Phosphonooxypyruvate + NADH + H+ (R01513, EC 1.1.1.95). Catalysed by D-3-phosphoglycerate dehydrogenase / 2-oxoglutarate reductase: NIES3275_69290.
* L-Serine <=> Pyruvate. L-Serine <=> Pyruvate + Ammonia (R00220, EC 4.3.1.19). Catalysed by threonine dehydratase: NIES3275_14860.
* O-Phospho-L-serine <=> 3-Phosphonooxypyruvate. O-Phospho-L-serine + 2-Oxoglutarate <=> 3-Phosphonooxypyruvate + L-Glutamate (R04173, EC 2.6.1.52). Catalysed by phosphoserine aminotransferase: NIES3275_41860.
* L-Homocysteine <=> L-Methionine. 5-Methyltetrahydrofolate + L-Homocysteine <=> Tetrahydrofolate + L-Methionine (R00946, EC 2.1.1.13). Catalysed by 5-methyltetrahydrofolate--homocysteine methyltransferase: NIES3275_46330.
* 2-(2'-Methylthio)ethylmalic acid <=> 3-(2'-Methylthio)ethylmalic acid (R08620, EC 4.2.1.170). Catalysed by 3-isopropylmalate/(R)-2-methylmalate dehydratase large subunit: NIES3275_53610.
* 2-Phospho-D-glycerate <=> Phosphoenolpyruvate. 2-Phospho-D-glycerate <=> Phosphoenolpyruvate + H2O (R00658, EC 4.2.1.11). Catalysed by enolase 1/2/3: NIES3275_50670.
* 2-Phospho-D-glycerate <=> 3-Phospho-D-glycerate (R01518, EC 5.4.2.12). Catalysed by 2,3-bisphosphoglycerate-independent phosphoglycerate mutase: NIES3275_03980.
